Cardiolipin Biosynthesis CL(15:0/16:0/16:0/i-22:0) (SMP0279062)

Organism: Mus musculus
Category: Metabolite Pathway / Metabolic

Reactions among these elements
1. Dihydroxyacetone phosphate + NADH => Glycerol 3-phosphate + NAD; catalysed by Glycerol-3-phosphate dehydrogenase [NAD(+)], cytoplasmic (Gpd1)
2. CDP-DG(15:0/16:0) + Glycerol 3-phosphate => PGP(15:0/16:0) + Cytidine monophosphate; catalysed by CDP-diacylglycerol--glycerol-3-phosphate 3-phosphatidyltransferase, mitochondrial
3. Pentadecanoyl-CoA + Glycerol 3-phosphate => Coenzyme A + LysoPA(15:0/0:0); catalysed by Glycerol-3-phosphate acyltransferase (Gpam), glycerol-3-phosphate acyltransferase

Proteins
Glycerol-3-phosphate dehydrogenase [NAD(+)], cytoplasmic (Gpd1, P13707); Glycerol-3-phosphate dehydrogenase [NAD(+)], cytoplasmic (Gpd1, Q5DTS5); 1-Acyl-sn-glycerol-3-phosphate acyltransferase epsilon (Agpat5, Q9D1E8); 1-acyl-sn-glycerol-3-phosphate acyltransferase epsilon (Agpat5, Q8CGN6); Phosphatidate cytidylyltransferase 2 (Cds2, Q99L43); Phosphatidate cytidylyltransferase 2 (Cds2, Q6NSU1); CDP-diacylglycerol--glycerol-3-phosphate 3-phosphatidyltransferase, mitochondrial (Pgs1, Q8BHF7); CDP-diacylglycerol--glycerol-3-phosphate 3-phosphatidyltransferase, mitochondrial (Pgs1, Q8R4R7); Phosphatidylglycerophosphatase and protein-tyrosine phosphatase 1 (Ptpmt1, Q66GT5); Phosphatidylglycerophosphatase and protein-tyrosine phosphatase 1 (Ptpmt1, Q9D622); Glycerol-3-phosphate acyltransferase; Cardiolipin synthase

Genes in the diagram
Gpam, Crls1

Metabolites
CDP-DG(15:0/16:0); Coenzyme A; Cytidine monophosphate; Cytidine triphosphate; Dihydroxyacetone phosphate; Glycerol 3-phosphate; Hydrogen Ion; LysoPA(15:0/0:0); NAD; NADH; PA(15:0/16:0); Pentadecanoyl-CoA; PG(16:0/16:0); PGP(15:0/16:0); Phosphate; Pyrophosphate; Water

Summary
Cardiolipin (CL) is an important component of the inner mitochondrial membrane where it constitutes about 20% of the total lipid composition. It is essential for the optimal function of numerous enzymes that are involved in mitochondrial energy metabolism (Wikipedia). Cardiolipin biosynthesis occurs mainly in the mitochondria, but there also exists an alternative synthesis route for CDP-diacylglycerol that takes place in the endoplasmic reticulum. This second route may supplement this pathway. All membrane-localized enzymes are coloured dark green in the image. First, dihydroxyacetone phosphate (or glycerone phosphate) from glycolysis is used by the cytosolic enzyme glycerol-3-phosphate dehydrogenase [NAD(+)] to synthesize sn-glycerol 3-phosphate. Second, the mitochondrial outer membrane enzyme glycerol-3-phosphate acyltransferase esterifies an acyl-group to the sn-1 position of sn-glycerol 3-phosphate to form 1-acyl-sn-glycerol 3-phosphate (lysophosphatidic acid or LPA). Third, the enzyme 1-acyl-sn-glycerol-3-phosphate acyltransferase converts LPA into phosphatidic acid (PA or 1,2-diacyl-sn-glycerol 3-phosphate) by esterifying an acyl-group to the sn-2 position of the glycerol backbone. PA is then transferred to the inner mitochondrial membrane to continue cardiolipin synthesis. Fourth, magnesium-dependent phosphatidate cytidylyltransferase catalyzes the conversion of PA into CDP-diacylglycerol. Fifth, CDP-diacylglycerol--glycerol-3-phosphate 3-phosphatidyltransferase synthesizes phosphatidylglycerophosphate (PGP). Sixth, phosphatidylglycerophosphatase and protein-tyrosine phosphatase dephosphorylates PGP to form phosphatidylglycerol (PG). Last, cardiolipin synthase catalyzes the synthesis of cardiolipin by transferring a phosphatidyl group from a second CDP-diacylglycerol to PG. It requires a divalent metal cation cofactor.

References
PMID 3027100, PMID 3755721, PMID 3015943, PMID 1721057, PMID 16682971, PMID 16141072